One subsystem of KBase model GCF_000972865.1, a genome-scale metabolic model of Pseudoxanthomonas suwonensis: 12 reactions and 12 genes.
The model file names no subsystems; reactions are grouped by the subsystem or pathway that their identifiers have in BiGG, VMH, KEGG or MetaCyc, so a group may be only a fragment of its pathway.

- 2 H2O + NAD + 1-Pyrroline-5-carboxylate <-> NADH + L-Glutamate + H+ in the cytosol. (S)-1-pyrroline-5-carboxylate:NAD+ oxidoreductase (EC 1.5.1.12), encoded by WQ53_RS06950.
- L-Glutamine + D-fructose-6-phosphate <-> L-Glutamate + D-Glucosamine phosphate in the cytosol. L-glutamine:D-fructose-6-phosphate isomerase (deaminating) (EC 2.6.1.16), encoded by WQ53_RS10925.
- H2O + NAD + L-Glutamate <-> NADH + NH3 + 2-Oxoglutarate + H+ in the cytosol. L-Glutamate:NAD+ oxidoreductase (deaminating) (EC 1.4.1.2, 1.4.1.3, 1.4.1.4), encoded by WQ53_RS00060.
- NADP + 2 L-Glutamate <-> NADPH + 2-Oxoglutarate + L-Glutamine + H+ in the cytosol. L-Glutamate:NADP+ oxidoreductase (transaminating) (EC 1.4.1.13), encoded by WQ53_RS08325 and WQ53_RS08320.
- H2O + ATP + L-Aspartate + L-Glutamine -> PPi + AMP + L-Glutamate + 2 H+ + L-Asparagine in the cytosol. L-aspartate:L-glutamine amido-ligase (AMP-forming) (EC 6.3.5.4), encoded by WQ53_RS12775.
- ATP + NH3 + L-Glutamate -> ADP + Phosphate + L-Glutamine + H+ in the cytosol. L-Glutamate:ammonia ligase (ADP-forming) (EC 6.3.1.2), encoded by WQ53_RS07390.
- H2O + L-Glutamine -> NH3 + L-Glutamate in the cytosol. L-Glutamine amidohydrolase (EC 3.5.1.2, 3.5.1.38, 6.3.5.4), encoded by WQ53_RS04325.
- L-Glutamate + Oxaloacetate -> 2-Oxoglutarate + L-Aspartate in the cytosol. L-Aspartate:2-oxoglutarate aminotransferase (EC 2.6.1.1), no gene assigned.
- ATP + L-Aspartate + Citrulline <-> PPi + AMP + 2 H+ + L-Argininosuccinate in the cytosol. L-Citrulline:L-aspartate ligase (AMP-forming) (EC 6.3.4.5), encoded by WQ53_RS01260.
- L-Argininosuccinate <-> L-Arginine + Fumarate in the cytosol. 2-(Nomega-L-arginino)succinate arginine-lyase (fumarate-forming) (EC 4.3.2.1), encoded by WQ53_RS01230.
- H2O + NAD + 4-Oxobutanoate -> NADH + Succinate + 2 H+ in the cytosol. Succinate-semialdehyde:NAD+ oxidoreductase (EC 1.2.1.16, 1.2.1.24), encoded by WQ53_RS02350.
- H2O + NAD + L-Alanine <-> NADH + NH3 + Pyruvate + H+ in the cytosol. L-Alanine:NAD+ oxidoreductase (deaminating) (EC 1.4.1.1), encoded by WQ53_RS02595.

Subsystem: Alanine, aspartate and glutamate metabolism